One subsystem of AGORA2 Escherichia coli KTE70, a genome-scale metabolic model of Escherichia coli KTE70, version 2.01: 23 reactions and 22 genes.

- 2 ATP + L-glutamine + H2O + Bicarbonate => 2 ADP + Carbamoyl phosphate + L-glutamate + 2 H+ + phosphate in the cytosol. Carbamoyl-Phosphate Synthase (Glutamine-Hydrolysing) (EC 6.3.5.5), encoded by 1182677.3.165_4.peg or 1182677.3.166_1.peg.
- L-aspartate + Carbamoyl phosphate => N-Carbamoyl-L-aspartate + H+ + phosphate in the cytosol. aspartate carbamoyltransferase (EC 2.1.3.2), encoded by 1182677.3.5311_5.peg.
- (S)-dihydroorotate + H2O <=> N-Carbamoyl-L-aspartate + H+ in the cytosol. Dihydroorotase (EC 3.5.2.3), encoded by 1182677.3.2662_6.peg.
- ATP + L-glutamine + H2O + UTP => ADP + CTP + L-glutamate + 2 H+ + phosphate in the cytosol. CTP Synthase (Glutamine) (EC 6.3.4.2), encoded by 1182677.3.3511_19.peg.
- (S)-dihydroorotate + Ubiquinone-8 => Orotate + Ubiquinol-8 in the cytosol. dihydoorotic acid dehydrogenase (quinone8) (EC 1.3.5.2), encoded by 1182677.3.2769_7.peg.
- Orotate + 5-Phospho-alpha-D-ribose 1-diphosphate => Orotidine 5-phosphate + Diphosphate in the cytosol. Orotidine-5-phosphate pyrophosphate phosphoribosyltransferase (EC 2.4.2.10), encoded by 1182677.3.4576_13.peg.
- H+ + Orotidine 5-phosphate => CO2 + UMP in the cytosol. Orotidine-5-Phosphate Decarboxylase (EC 4.1.1.23), encoded by 1182677.3.1236_14.peg.
- (S)-dihydroorotate + Menaquinone 8 => Menaquinol 8 + Orotate in the cytosol. dihydroorotic acid (menaquinone-8) (EC 1.3.5.2), encoded by 1182677.3.2769_7.peg.
- ATP + Uridine => ADP + H+ + UMP in the cytosol. Uridine Kinase (ATP:Uridine) (EC 2.7.1.213, 2.7.1.48), encoded by A1UC_RS00300 or WP_001295424.1 or (A1UC_RS13235 or WP_001571829.1).
- Cytidine + dCTP => CMP + dCDP + H+ in the cytosol. cytidine kinase (dCTP:Cytidine) (EC 2.7.1.48), encoded by A1UC_RS00300 or (WP_001571829.1 or A1UC_RS13235).
- Cytidine + dUTP => CMP + dUDP + H+ in the cytosol. cytidine kinase (dUTP:Cytidine) (EC 2.7.1.48), encoded by A1UC_RS00300 or (A1UC_RS13235 or WP_001571829.1).
- Cytidine + dATP => CMP + dADP + H+ in the cytosol. cytidine kinase (dATP:Cytidine) (EC 2.7.1.48), encoded by A1UC_RS00300 or (WP_001571829.1 or A1UC_RS13235).
- Cytidine + dGTP => CMP + dGDP + H+ in the cytosol. cytidine kinase (dGTP:Cytidine) (EC 2.7.1.48), encoded by A1UC_RS00300 or (WP_001571829.1 or A1UC_RS13235).
- Cytidine + dTTP => CMP + dTDP + H+ in the cytosol. cytidine kinase (dTTP:Cytidine) (EC 2.7.1.48), encoded by A1UC_RS00300 or (A1UC_RS13235 or WP_001571829.1).
- GTP + Uridine => GDP + H+ + UMP in the cytosol. uridine kinase (GTP:Uridine) (EC 2.7.1.48), encoded by A1UC_RS00300 or WP_001295424.1 or (WP_001571829.1 or A1UC_RS13235).
- ITP(3-) + Uridine => H+ + IDP(3-) + UMP in the cytosol. uridine kinase (ITP:Uridine) (EC 2.7.1.48), encoded by A1UC_RS00300 or WP_001295424.1 or (WP_001571829.1 or A1UC_RS13235).
- Uridine + UTP => H+ + UDP + UMP in the cytosol. uridine kinase (UTP:Uridine) (EC 2.7.1.48), encoded by A1UC_RS00300 or (A1UC_RS13235 or WP_001571829.1).
- dCTP + Uridine => dCDP + H+ + UMP in the cytosol. uridine kinase (dCTP:Uridine) (EC 2.7.1.48), encoded by A1UC_RS00300 or (A1UC_RS13235 or WP_001571829.1).
- dUTP + Uridine => dUDP + H+ + UMP in the cytosol. uridine kinase (dUTP:Uridine) (EC 2.7.1.48), encoded by A1UC_RS00300 or (WP_001571829.1 or A1UC_RS13235).
- dATP + Uridine => dADP + H+ + UMP in the cytosol. uridine kinase (dATP:Uridine) (EC 2.7.1.48), encoded by A1UC_RS00300 or (A1UC_RS13235 or WP_001571829.1).
- dGTP + Uridine => dGDP + H+ + UMP in the cytosol. uridine kinase (dGTP:Uridine) (EC 2.7.1.48), encoded by A1UC_RS00300 or (A1UC_RS13235 or WP_001571829.1).
- dTTP + Uridine => dTDP + H+ + UMP in the cytosol. uridine kinase (dTTP:Uridine) (EC 2.7.1.48), encoded by A1UC_RS00300 or (WP_001571829.1 or A1UC_RS13235).
- alpha-D-Ribose 5-phosphate + uracil <=> H2O + Pseudouridine 5-phosphate in the cytosol. yUMP synthetase (EC 4.2.1.70), encoded by (A1UC_RS15480 and A1UC_RS11005) or (A1UC_RS16165 and (WP_000846343.1 or A1UC_RS17415) and A1UC_RS24450 and (A1UC_RS14185 or WP_000079112.1) and A1UC_RS17660 and A1UC_RS19655).

Genes: 1182677.3.5311_5.peg, 1182677.3.165_4.peg, 1182677.3.166_1.peg, 1182677.3.3511_19.peg, 1182677.3.2769_7.peg, 1182677.3.2662_6.peg, 1182677.3.1236_14.peg, 1182677.3.4576_13.peg, A1UC_RS00300, WP_001295424.1, A1UC_RS13235, WP_001571829.1, A1UC_RS15480, A1UC_RS11005, A1UC_RS16165, WP_000846343.1, A1UC_RS17415, A1UC_RS24450, A1UC_RS14185, WP_000079112.1, A1UC_RS17660, A1UC_RS19655

Subsystem: Pyrimidine synthesis